One subsystem of iECP_1309 (pascalaldo/bigg_models_data), a genome-scale metabolic model of an organism or community that the file does not name: 333 reactions and 235 genes (part 2 of 2).
The model file names no subsystems; reactions are grouped by the subsystem or pathway that their identifiers have in BiGG, VMH, KEGG or MetaCyc, so a group may be only a fragment of its pathway.

174. NMN transport via NMN glycohydrolase (periplasm), EC 3.2.2.14
   H2O [cytosol] + NMN [periplasm] => H+ [cytosol] + Nicotinamide [cytosol] + alpha-D-Ribose 5-phosphate [cytosol]

175. Orotate transport via proton symport (2 H) (periplasm)
   2 H+ [periplasm] + Orotate [periplasm] => 2 H+ [cytosol] + Orotate [cytosol]
   Genes: ECP_3628

176. phosphatidate transport via ABC system (n-C12:0, periplasm)
   ATP [cytosol] + H2O [cytosol] + 1,2-didodecanoyl-sn-glycerol 3-phosphate [cytosol] => ADP [cytosol] + H+ [cytosol] + 1,2-didodecanoyl-sn-glycerol 3-phosphate [periplasm] + Phosphate [cytosol]
   Genes: ECP_0925

177. phosphatidate transport via ABC system (n-C14:0, periplasm)
   ATP [cytosol] + H2O [cytosol] + 1,2-ditetradecanoyl-sn-glycerol 3-phosphate [cytosol] => ADP [cytosol] + H+ [cytosol] + 1,2-ditetradecanoyl-sn-glycerol 3-phosphate [periplasm] + Phosphate [cytosol]
   Genes: ECP_0925

178. phosphatidate transport via ABC system (n-C14:1, periplasm)
   ATP [cytosol] + H2O [cytosol] + 1,2-ditetradec-7-enoyl-sn-glycerol 3-phosphate [cytosol] => ADP [cytosol] + H+ [cytosol] + 1,2-ditetradec-7-enoyl-sn-glycerol 3-phosphate [periplasm] + Phosphate [cytosol]
   Genes: ECP_0925

179. phosphatidate transport via ABC system (n-C16:0, periplasm)
   ATP [cytosol] + H2O [cytosol] + 1,2-dihexadecanoyl-sn-glycerol 3-phosphate [cytosol] => ADP [cytosol] + H+ [cytosol] + 1,2-dihexadecanoyl-sn-glycerol 3-phosphate [periplasm] + Phosphate [cytosol]
   Genes: ECP_0925

180. phosphatidate transport via ABC system (n-C16:1, periplasm)
   ATP [cytosol] + H2O [cytosol] + 1,2-dihexadec-9-enoyl-sn-glycerol 3-phosphate [cytosol] => ADP [cytosol] + H+ [cytosol] + 1,2-dihexadec-9-enoyl-sn-glycerol 3-phosphate [periplasm] + Phosphate [cytosol]
   Genes: ECP_0925

181. phosphatidate transport via ABC system (n-C18:0, periplasm)
   ATP [cytosol] + H2O [cytosol] + 1,2-dioctadecanoyl-sn-glycerol 3-phosphate [cytosol] => ADP [cytosol] + H+ [cytosol] + 1,2-dioctadecanoyl-sn-glycerol 3-phosphate [periplasm] + Phosphate [cytosol]
   Genes: ECP_0925

182. phosphatidate transport via ABC system (n-C18:1, periplasm)
   ATP [cytosol] + H2O [cytosol] + 1,2-dioctadec-11-enoyl-sn-glycerol 3-phosphate [cytosol] => ADP [cytosol] + H+ [cytosol] + 1,2-dioctadec-11-enoyl-sn-glycerol 3-phosphate [periplasm] + Phosphate [cytosol]
   Genes: ECP_0925

183. phenylacetaldehyde reversible transport via proton symport (periplasm)
   H+ [periplasm] + Phenylacetaldehyde [periplasm] <=> H+ [cytosol] + Phenylacetaldehyde [cytosol]

184. phosphatidylethanolamine transport via ABC system (n-C12:0, periplasm)
   ATP [cytosol] + H2O [cytosol] + phosphatidylethanolamine (didodecanoyl, n-C12:0) [cytosol] => ADP [cytosol] + H+ [cytosol] + phosphatidylethanolamine (didodecanoyl, n-C12:0) [periplasm] + Phosphate [cytosol]
   Genes: ECP_0925

185. phosphatidylethanolamine transport via ABC system (n-C14:0, periplasm)
   ATP [cytosol] + H2O [cytosol] + phosphatidylethanolamine (ditetradecanoyl, n-C14:0) [cytosol] => ADP [cytosol] + H+ [cytosol] + phosphatidylethanolamine (ditetradecanoyl, n-C14:0) [periplasm] + Phosphate [cytosol]
   Genes: ECP_0925

186. phosphatidylethanolamine transport via ABC system (n-C14:1, periplasm)
   ATP [cytosol] + H2O [cytosol] + phosphatidylethanolamine (ditetradec-7-enoyl, n-C14:1) [cytosol] => ADP [cytosol] + H+ [cytosol] + phosphatidylethanolamine (ditetradec-7-enoyl, n-C14:1) [periplasm] + Phosphate [cytosol]
   Genes: ECP_0925

187. phosphatidylethanolamine transport via ABC system (n-C16:0, periplasm)
   ATP [cytosol] + H2O [cytosol] + phosphatidylethanolamine (dihexadecanoyl, n-C16:0) [cytosol] => ADP [cytosol] + H+ [cytosol] + phosphatidylethanolamine (dihexadecanoyl, n-C16:0) [periplasm] + Phosphate [cytosol]
   Genes: ECP_0925

188. phosphatidylethanolamine transport via ABC system (n-C16:1, periplasm)
   ATP [cytosol] + H2O [cytosol] + phosphatidylethanolamine (dihexadec-9enoyl, n-C16:1) [cytosol] => ADP [cytosol] + H+ [cytosol] + phosphatidylethanolamine (dihexadec-9enoyl, n-C16:1) [periplasm] + Phosphate [cytosol]
   Genes: ECP_0925

189. phosphatidylethanolamine transport via ABC system (n-C18:0, periplasm)
   ATP [cytosol] + H2O [cytosol] + phosphatidylethanolamine (dioctadecanoyl, n-C18:0) [cytosol] => ADP [cytosol] + H+ [cytosol] + phosphatidylethanolamine (dioctadecanoyl, n-C18:0) [periplasm] + Phosphate [cytosol]
   Genes: ECP_0925

190. phosphatidylethanolamine transport via ABC system (n-C18:1, periplasm)
   ATP [cytosol] + H2O [cytosol] + phosphatidylethanolamine (dioctadec-11-enoyl, n-C18:1) [cytosol] => ADP [cytosol] + H+ [cytosol] + phosphatidylethanolamine (dioctadec-11-enoyl, n-C18:1) [periplasm] + Phosphate [cytosol]
   Genes: ECP_0925

191. phosphatidylglycerol transport via ABC system (n-C12:0, periplasm)
   ATP [cytosol] + H2O [cytosol] + Phosphatidylglycerol (didodecanoyl, n-C12:0) [cytosol] => ADP [cytosol] + H+ [cytosol] + Phosphatidylglycerol (didodecanoyl, n-C12:0) [periplasm] + Phosphate [cytosol]
   Genes: ECP_0925

192. phosphatidylglycerol transport via ABC system (n-C14:0, periplasm)
   ATP [cytosol] + H2O [cytosol] + Phosphatidylglycerol (ditetradecanoyl, n-C14:0) [cytosol] => ADP [cytosol] + H+ [cytosol] + Phosphatidylglycerol (ditetradecanoyl, n-C14:0) [periplasm] + Phosphate [cytosol]
   Genes: ECP_0925

193. phosphatidylglycerol transport via ABC system (n-C14:1, periplasm)
   ATP [cytosol] + H2O [cytosol] + Phosphatidylglycerol (ditetradec-7-enoyl, n-C14:1) [cytosol] => ADP [cytosol] + H+ [cytosol] + Phosphatidylglycerol (ditetradec-7-enoyl, n-C14:1) [periplasm] + Phosphate [cytosol]
   Genes: ECP_0925

194. phosphatidylglycerol transport via ABC system (n-C16:0, periplasm)
   ATP [cytosol] + H2O [cytosol] + Phosphatidylglycerol (dihexadecanoyl, n-C16:0) [cytosol] => ADP [cytosol] + H+ [cytosol] + Phosphatidylglycerol (dihexadecanoyl, n-C16:0) [periplasm] + Phosphate [cytosol]
   Genes: ECP_0925

195. phosphatidylglycerol transport via ABC system (n-C16:1, periplasm)
   ATP [cytosol] + H2O [cytosol] + Phosphatidylglycerol (dihexadec-9-enoyl, n-C16:1) [cytosol] => ADP [cytosol] + H+ [cytosol] + Phosphatidylglycerol (dihexadec-9-enoyl, n-C16:1) [periplasm] + Phosphate [cytosol]
   Genes: ECP_0925

196. phosphatidylglycerol transport via ABC system (n-C18:0, periplasm)
   ATP [cytosol] + H2O [cytosol] + Phosphatidylglycerol (dioctadecanoyl, n-C18:0) [cytosol] => ADP [cytosol] + H+ [cytosol] + Phosphatidylglycerol (dioctadecanoyl, n-C18:0) [periplasm] + Phosphate [cytosol]
   Genes: ECP_0925

197. phosphatidylglycerol transport via ABC system (n-C18:1, periplasm)
   ATP [cytosol] + H2O [cytosol] + Phosphatidylglycerol (dioctadec-11-enoyl, n-C18:1) [cytosol] => ADP [cytosol] + H+ [cytosol] + Phosphatidylglycerol (dioctadec-11-enoyl, n-C18:1) [periplasm] + Phosphate [cytosol]
   Genes: ECP_0925

198. phosphatidylglycerophosphate transport via ABC system (n-C12:0, periplasm)
   ATP [cytosol] + H2O [cytosol] + Phosphatidylglycerophosphate (didodecanoyl, n-C12:0) [cytosol] => ADP [cytosol] + H+ [cytosol] + Phosphatidylglycerophosphate (didodecanoyl, n-C12:0) [periplasm] + Phosphate [cytosol]
   Genes: ECP_0925

199. phosphatidylglycerophosphate transport via ABC system (n-C14:0, periplasm)
   ATP [cytosol] + H2O [cytosol] + Phosphatidylglycerophosphate (ditetradecanoyl, n-C14:0) [cytosol] => ADP [cytosol] + H+ [cytosol] + Phosphatidylglycerophosphate (ditetradecanoyl, n-C14:0) [periplasm] + Phosphate [cytosol]
   Genes: ECP_0925

200. phosphatidylglycerophosphate transport via ABC system (n-C14:1, periplasm)
   ATP [cytosol] + H2O [cytosol] + Phosphatidylglycerophosphate (ditetradec-7-enoyl, n-C14:1) [cytosol] => ADP [cytosol] + H+ [cytosol] + Phosphatidylglycerophosphate (ditetradec-7-enoyl, n-C14:1) [periplasm] + Phosphate [cytosol]
   Genes: ECP_0925

201. phosphatidylglycerophosphate transport via ABC system (n-C16:0, periplasm)
   ATP [cytosol] + H2O [cytosol] + Phosphatidylglycerophosphate (dihexadecanoyl, n-C16:0) [cytosol] => ADP [cytosol] + H+ [cytosol] + Phosphatidylglycerophosphate (dihexadecanoyl, n-C16:0) [periplasm] + Phosphate [cytosol]
   Genes: ECP_0925

202. phosphatidylglycerophosphate transport via ABC system (n-C16:1, periplasm)
   ATP [cytosol] + H2O [cytosol] + Phosphatidylglycerophosphate (dihexadec-9-enoyl, n-C16:1) [cytosol] => ADP [cytosol] + H+ [cytosol] + Phosphatidylglycerophosphate (dihexadec-9-enoyl, n-C16:1) [periplasm] + Phosphate [cytosol]
   Genes: ECP_0925

203. phosphatidylglycerophosphate transport via ABC system (n-C18:0, periplasm)
   ATP [cytosol] + H2O [cytosol] + Phosphatidylglycerophosphate (dioctadecanoyl, n-C18:0) [cytosol] => ADP [cytosol] + H+ [cytosol] + Phosphatidylglycerophosphate (dioctadecanoyl, n-C18:0) [periplasm] + Phosphate [cytosol]
   Genes: ECP_0925

204. phosphatidylglycerophosphate transport via ABC system (n-C18:1, periplasm)
   ATP [cytosol] + H2O [cytosol] + Phosphatidylglycerophosphate (dioctadec-11-enoyl, n-C18:1) [cytosol] => ADP [cytosol] + H+ [cytosol] + Phosphatidylglycerophosphate (dioctadec-11-enoyl, n-C18:1) [periplasm] + Phosphate [cytosol]
   Genes: ECP_0925

205. protoheme transport via ABC system (periplasm), EC 3.6.3.41
   ATP [cytosol] + H2O [cytosol] + Protoheme [cytosol] => ADP [cytosol] + H+ [cytosol] + Protoheme [periplasm] + Phosphate [cytosol]
   Genes: ECP_2242 and ECP_2241 and ccmC and ECP_2238 and ECP_2237

206. L-phenylalanine reversible transport via proton symport (periplasm)
   H+ [periplasm] + L-Phenylalanine [periplasm] <=> H+ [cytosol] + L-Phenylalanine [cytosol]
   Genes: ECP_1472 or ECP_0112 or ECP_0607

207. Pantothenate sodium symporter (periplasm)
   Sodium [periplasm] + (R)-Pantothenate [periplasm] => Sodium [cytosol] + (R)-Pantothenate [cytosol]
   Genes: ECP_3351

208. propanal transport via channel (periplasm)
   Propanal [cytosol] <=> Propanal [periplasm]

209. Na+/Propionate symporter (periplasm)
   Sodium [periplasm] + Propionate (n-C3:0) [periplasm] => Sodium [cytosol] + Propionate (n-C3:0) [cytosol]
   Genes: ECP_1015

210. 3-phenylpropionate transport via proton symport, reversible (periplasm)
   H+ [periplasm] + Phenylpropanoate [periplasm] <=> H+ [cytosol] + Phenylpropanoate [cytosol]
   Genes: ECP_2541

211. L-Prolinylglycine (Pro-Gly) transport via ABC system (periplasm)
   ATP [cytosol] + H2O [cytosol] + L-Prolinylglycine [periplasm] => ADP [cytosol] + H+ [cytosol] + Phosphate [cytosol] + L-Prolinylglycine [cytosol]
   Genes: ECP_3646 and ECP_3644 and ECP_3643 and ECP_3642 and ECP_3641

212. L-proline transport via ABC system (periplasm)
   ATP [cytosol] + H2O [cytosol] + L-Proline [periplasm] => ADP [cytosol] + H+ [cytosol] + Phosphate [cytosol] + L-Proline [cytosol]
   Genes: ECP_2643 and ECP_2644 and ECP_2645

213. L-proline reversible transport via proton symport (periplasm)
   H+ [periplasm] + L-Proline [periplasm] <=> H+ [cytosol] + L-Proline [cytosol]
   Genes: ECP_4354

214. Na+/Proline-L symporter (periplasm)
   Sodium [periplasm] + L-Proline [periplasm] => Sodium [cytosol] + L-Proline [cytosol]
   Genes: ECP_1015

215. putrescine transport via ABC system (periplasm), EC 3.6.3.31
   ATP [cytosol] + H2O [cytosol] + Putrescine [periplasm] => ADP [cytosol] + H+ [cytosol] + Phosphate [cytosol] + Putrescine [cytosol]
   Genes: (ECP_0868 and ECP_0869 and ECP_0870 and ECP_0871) or (ECP_1120 and ECP_1119 and ECP_1118 and ECP_1117) or (ECP_1442 and ECP_1443 and ECP_1444 and ECP_1445)

216. putrescine/ornithine antiporter (periplasm)
   Ornithine [cytosol] + Putrescine [periplasm] <=> Ornithine [periplasm] + Putrescine [cytosol]
   Genes: ECP_0710

217. arginine/ornithine antiporter (periplasm)
   L-Arginine [periplasm] + Ornithine [cytosol] <=> L-Arginine [cytosol] + Ornithine [periplasm]
   Genes: ECP_1549

218. Arginine/agmatine antiport (periplasm)
   Agmatine [cytosol] + L-Arginine [periplasm] <=> Agmatine [periplasm] + L-Arginine [cytosol]
   Genes: ECP_4358

219. L-arginine transport out via proton antiport (cytoplasm to periplasm)
   L-Arginine [cytosol] + H+ [periplasm] => L-Arginine [periplasm] + H+ [cytosol]
   Genes: ECP_2912

220. L-arginine transport via ABC system (periplasm), EC 3.6.3.21
   L-Arginine [periplasm] + ATP [cytosol] + H2O [cytosol] => ADP [cytosol] + L-Arginine [cytosol] + H+ [cytosol] + Phosphate [cytosol]
   Genes: (ECP_2349 and ECP_2346 and ECP_2345 and ECP_2347) or (ECP_0878 and artJ and ECP_0876 and ECP_0879 and ECP_0877)

221. ornithine transport via ABC system (periplasm), EC 3.6.3.21
   ATP [cytosol] + H2O [cytosol] + Ornithine [periplasm] => ADP [cytosol] + H+ [cytosol] + Ornithine [cytosol] + Phosphate [cytosol]
   Genes: ECP_2349 and ECP_2346 and ECP_2345 and ECP_2347

222. putrescine transport in via proton symport
   H+ [periplasm] + Putrescine [periplasm] => H+ [cytosol] + Putrescine [cytosol]
   Genes: ECP_0710

223. pyridoxamine import
   Pyridoxamine [periplasm] => Pyridoxamine [cytosol]

224. pyridoxine import
   Pyridoxine [periplasm] => Pyridoxine [cytosol]

225. pyridoxal import
   Pyridoxal [periplasm] => Pyridoxal [cytosol]

226. pyruvate reversible transport via proton symport (periplasm)
   H+ [periplasm] + Pyruvate [periplasm] <=> H+ [cytosol] + Pyruvate [cytosol]

227. Quinate transport (periplasm)
   Quinate [periplasm] <=> Quinate [cytosol]

228. D-ribose transport via ABC system (periplasm), EC 3.6.3.17
   ATP [cytosol] + H2O [cytosol] + D-Ribose [periplasm] => ADP [cytosol] + H+ [cytosol] + Phosphate [cytosol] + D-Ribose [cytosol]
   Genes: (ECP_4480 and ECP_4477 and ECP_4478 and ECP_4479) or (ECP_3948 and ECP_3951 and rbsC and ECP_3947) or (ECP_4330 and ECP_4331 and alsC)

229. L-rhamnose transport via proton symport (periplasm)
   H+ [periplasm] + L-Rhamnose [periplasm] => H+ [cytosol] + L-Rhamnose [cytosol]
   Genes: ECP_4117

230. L-serine reversible transport via proton symport (periplasm)
   H+ [periplasm] + L-Serine [periplasm] <=> H+ [cytosol] + L-Serine [cytosol]
   Genes: ECP_2778 or ECP_3209

231. L-serine via sodium symport (periplasm)
   Sodium [periplasm] + L-Serine [periplasm] => Sodium [cytosol] + L-Serine [cytosol]
   Genes: ECP_3180

232. shikimate transport in via proton symport (periplasm)
   H+ [periplasm] + Shikimate [periplasm] => H+ [cytosol] + Shikimate [cytosol]
   Genes: ECP_1954

233. sulfoacetate transport via ABC system (periplasm)
   ATP [cytosol] + H2O [cytosol] + sulfoacetate [periplasm] => ADP [cytosol] + H+ [cytosol] + Phosphate [cytosol] + sulfoacetate [cytosol]
   Genes: ECP_0948 and ECP_0945 and ECP_0946

234. D-tartrate transport via proton symport (3 H) (periplasm)
   3 H+ [periplasm] + D-tartrate [periplasm] => 3 H+ [cytosol] + D-tartrate [cytosol]
   Genes: ECP_4365

235. taurine transport via ABC system (periplasm), EC 3.6.3.36
   ATP [cytosol] + H2O [cytosol] + Taurine [periplasm] => ADP [cytosol] + H+ [cytosol] + Phosphate [cytosol] + Taurine [cytosol]
   Genes: tauA and ECP_0429 and ECP_0430

236. thiol:disulfide reductase (DsbC)
   protein disulfide isomerase II (oxidized) [periplasm] + fused thiol:disulfide interchange protein (reduced) [cytosol] => protein disulfide isomerase II (reduced) [periplasm] + fused thiol:disulfide interchange protein (oxidized) [cytosol]
   Genes: ECP_2886 and ECP_4380

237. thiol:disulfide reductase (DsbG)
   fused thiol:disulfide interchange protein (reduced) [cytosol] + periplasmic disulfide isomerase/thiol-disulphide oxidase (oxidized) [periplasm] => fused thiol:disulfide interchange protein (oxidized) [cytosol] + periplasmic disulfide isomerase/thiol-disulphide oxidase (reduced) [periplasm]
   Genes: ECP_4380 and ECP_0637

238. thymidine transport in via proton symport (periplasm)
   H+ [periplasm] + Thymidine [periplasm] => H+ [cytosol] + Thymidine [cytosol]
   Genes: ECP_2418 or ECP_2958

239. thiamine transport via ABC system (periplasm)
   ATP [cytosol] + H2O [cytosol] + Thiamin [periplasm] => ADP [cytosol] + H+ [cytosol] + Phosphate [cytosol] + Thiamin [cytosol]
   Genes: ECP_0071 and ECP_0070 and ECP_0069

240. thymine transport out via proton antiport (periplasm)
   H+ [periplasm] + Thymine [cytosol] => H+ [cytosol] + Thymine [periplasm]

241. L-tryptophan reversible transport via proton symport (periplasm)
   H+ [periplasm] + L-Tryptophan [periplasm] <=> H+ [cytosol] + L-Tryptophan [cytosol]
   Genes: ECP_3249 or ECP_3909 or ECP_1472 or ECP_0112

242. L-tyrosine reversible transport via proton symport (periplasm)
   H+ [periplasm] + L-Tyrosine [periplasm] <=> H+ [cytosol] + L-Tyrosine [cytosol]
   Genes: ECP_1472 or ECP_1850 or ECP_0112 or ECP_0607

243. uracil transport in via proton symport (periplasm)
   H+ [periplasm] + Uracil [periplasm] => H+ [cytosol] + Uracil [cytosol]
   Genes: ECP_2499

244. Urea transport via facilitate diffusion (periplasm)
   Urea [periplasm] <=> Urea [cytosol]
   Genes: ECP_4136

245. uridine transport in via proton symport (periplasm)
   H+ [periplasm] + Uridine [periplasm] => H+ [cytosol] + Uridine [cytosol]
   Genes: ECP_2418 or ECP_2958

246. L-valine transport via ABC system (periplasm)
   ATP [cytosol] + H2O [cytosol] + L-Valine [periplasm] => ADP [cytosol] + H+ [cytosol] + Phosphate [cytosol] + L-Valine [cytosol]
   Genes: ECP_3547 and ECP_3548 and ECP_3550 and ECP_3553 and ECP_3549

247. L-valine reversible transport via proton symport (periplasm)
   H+ [periplasm] + L-Valine [periplasm] <=> H+ [cytosol] + L-Valine [cytosol]
   Genes: ECP_0460 or (ECP_2648 and ECP_2647)

248. xanthine transport in via proton symport (periplasm)
   H+ [periplasm] + Xanthine [periplasm] => H+ [cytosol] + Xanthine [cytosol]
   Genes: ECP_3752 or ECP_2876

249. xanthine reversible transport (periplasm)
   Xanthine [periplasm] <=> Xanthine [cytosol]

250. Xanthosine transport via proton symport (periplasm)
   H+ [periplasm] + Xanthosine [periplasm] <=> H+ [cytosol] + Xanthosine [cytosol]
   Genes: ECP_2429

251. L-xylulose transport in via proton symport (periplasm)
   H+ [periplasm] + L-Xylulose [periplasm] => H+ [cytosol] + L-Xylulose [cytosol]
   Genes: ECP_3682 and ECP_3683 and ECP_3684

252. D-xylose transport via ABC system (periplasm)
   ATP [cytosol] + H2O [cytosol] + D-Xylose [periplasm] => ADP [cytosol] + H+ [cytosol] + Phosphate [cytosol] + D-Xylose [cytosol]
   Genes: ECP_3669 and ECP_3670 and ECP_3671

253. Tartrate facilitated transport periplasm
   L-tartrate [periplasm] <=> L-tartrate [cytosol]

254. Tartrate/succinate antiporter (periplasm)
   Succinate [cytosol] + L-tartrate [periplasm] <=> Succinate [periplasm] + L-tartrate [cytosol]
   Genes: ECP_3153

255. succinate transport via proton symport (2 H) (periplasm)
   2 H+ [periplasm] + Succinate [periplasm] => 2 H+ [cytosol] + Succinate [cytosol]
   Genes: ECP_3628

256. Citrate transport via succinate antiport (periplasm)
   Citrate [periplasm] + Succinate [cytosol] => Citrate [cytosol] + Succinate [periplasm]
   Genes: ECP_0643

257. citrate transport out via proton antiport (periplasm)
   Citrate [cytosol] + H+ [periplasm] => Citrate [periplasm] + H+ [cytosol]

258. Succintate transport via proton symport (3 H) (periplasm)
   3 H+ [periplasm] + Succinate [periplasm] => 3 H+ [cytosol] + Succinate [cytosol]
   Genes: ECP_4365 or ECP_4382

259. succinate:aspartate antiporter (periplasm)
   L-Aspartate [periplasm] + Succinate [cytosol] => L-Aspartate [cytosol] + Succinate [periplasm]
   Genes: ECP_4382 or ECP_4365 or ECP_0652 Closed in the default model.

260. succinate transport out via proton antiport (periplasm)
   H+ [periplasm] + Succinate [cytosol] => H+ [cytosol] + Succinate [periplasm]

261. succinate:fumarate antiporter (periplasm)
   Fumarate [periplasm] + Succinate [cytosol] => Fumarate [cytosol] + Succinate [periplasm]
   Genes: ECP_4365 or ECP_0652 or ECP_4382 Closed in the default model.

262. succinate:malate antiporter (periplasm)
   L-Malate [periplasm] + Succinate [cytosol] => L-Malate [cytosol] + Succinate [periplasm]
   Genes: ECP_4382 or ECP_4365 or ECP_0652 Closed in the default model.

263. L-malate transport out via proton antiport (periplasm)
   H+ [periplasm] + L-Malate [cytosol] => H+ [cytosol] + L-Malate [periplasm]

264. Malate transport via proton symport (2 H) (periplasm)
   2 H+ [periplasm] + L-Malate [periplasm] => 2 H+ [cytosol] + L-Malate [cytosol]
   Genes: ECP_3628

265. Malate transport via proton symport (3 H) (periplasm)
   3 H+ [periplasm] + L-Malate [periplasm] => 3 H+ [cytosol] + L-Malate [cytosol]
   Genes: ECP_4365 or ECP_4382

266. succinate:D-tartrate antiporter (periplasm)
   Succinate [cytosol] + D-tartrate [periplasm] => Succinate [periplasm] + D-tartrate [cytosol]
   Genes: ECP_4365 Closed in the default model.

267. Phosphoenolpyruvate phosphate antiporter periplasm
   Phosphoenolpyruvate [periplasm] + Phosphate [cytosol] => Phosphoenolpyruvate [cytosol] + Phosphate [periplasm]
   Genes: ECP_2978

268. N-Acetyl-D-glucosamine transport via PEP:Pyr PTS  (periplasm)
   N-Acetyl-D-glucosamine [periplasm] + Phosphoenolpyruvate [cytosol] => N-Acetyl-D-glucosamine 6-phosphate [cytosol] + Pyruvate [cytosol]
   Genes: (ECP_2441 and ECP_1093 and ECP_2439 and ECP_2440) or (ECP_0691 and ECP_2439 and ECP_2440)

269. N-acetyl-D-mannosamine transport via PTS  (periplasm)
   N-Acetyl-D-mannosamine [periplasm] + Phosphoenolpyruvate [cytosol] => N-Acetyl-D-mannosamine 6-phosphate [cytosol] + Pyruvate [cytosol]
   Genes: ECP_1760 and ECP_1761 and ECP_1762 and ECP_2439 and ECP_2440

270. N-acetylmuramate transport via PEP:Pyr PTS (periplasm)
   N-Acetylmuramate [periplasm] + Phosphoenolpyruvate [cytosol] => N-acetylmuramate 6-phosphate [cytosol] + Pyruvate [cytosol]
   Genes: ECP_2441 and ECP_2451 and ECP_2439 and ECP_2440

271. arbutin transport via PEP:Pyr PTS (periplasm)
   Arbutin [periplasm] + Phosphoenolpyruvate [cytosol] => Arbutin 6-phosphate [cytosol] + Pyruvate [cytosol]
   Genes: (ECP_3921 and ECP_2439 and ECP_2440) or (ECP_2676 and ECP_2439 and ECP_2440)

272. L-ascorbate transport via PEP:Pyr PTS (periplasm)
   L-Ascorbate [periplasm] + Phosphoenolpyruvate [cytosol] => L-ascorbate-6-phosphate [cytosol] + Pyruvate [cytosol]
   Genes: ECP_2439 and ECP_2440 and ECP_4440 and ECP_4439 and ECP_4438

273. chitobiose transport via PEP:Pyr PTS (periplasm)
   N,N'-diacetylchitobiose [periplasm] + Phosphoenolpyruvate [cytosol] => diacetylchitobiose-6-phosphate [cytosol] + Pyruvate [cytosol]
   Genes: ECP_2440

274. Fructose transport via PEP:Pyr PTS (f6p generating) (periplasm)
   D-Fructose [periplasm] + Phosphoenolpyruvate [cytosol] => D-Fructose 6-phosphate [cytosol] + Pyruvate [cytosol]
   Genes: ECP_1760 and ECP_1761 and ECP_1762 and ECP_2439 and ECP_2440

275. D-fructose transport via PEP:Pyr PTS (periplasm)
   D-Fructose [periplasm] + Phosphoenolpyruvate [cytosol] => D-Fructose 1-phosphate [cytosol] + Pyruvate [cytosol]
   Genes: ECP_2207 and ECP_2209 and ECP_2439 and ECP_2440

276. Galactitol transport via PEP:Pyr PTS (periplasm)
   Galactitol [periplasm] + Phosphoenolpyruvate [cytosol] => Galactitol 1-phosphate [cytosol] + Pyruvate [cytosol]
   Genes: ECP_2132 and ECP_2131 and ECP_2130 and ECP_2439 and ECP_2440

277. D-glucosamine transport via PEP:Pyr PTS (periplasm)
   D-Glucosamine [periplasm] + Phosphoenolpyruvate [cytosol] => D-Glucosamine 6-phosphate [cytosol] + Pyruvate [cytosol]
   Genes: ECP_1760 and ECP_1761 and ECP_1762 and ECP_2439 and ECP_2440

278. D-glucose transport via PEP:Pyr PTS (periplasm)
   D-Glucose [periplasm] + Phosphoenolpyruvate [cytosol] => D-Glucose 6-phosphate [cytosol] + Pyruvate [cytosol]
   Genes: (ECP_2441 and ECP_1565 and ECP_2439 and ECP_2440) or (ECP_2441 and ECP_1093 and ECP_2439 and ECP_2440) or (ECP_1760 and ECP_1761 and ECP_1762 and ECP_2439 and ECP_2440)

279. maltose transport via PEP:Pyr PTS (periplasm)
   Maltose [periplasm] + Phosphoenolpyruvate [cytosol] => Maltose 6'-phosphate [cytosol] + Pyruvate [cytosol]
   Genes: ECP_2441 and ECP_1565 and ECP_2439 and ECP_2440

280. D-mannose transport via PEP:Pyr PTS (periplasm)
   D-Mannose [periplasm] + Phosphoenolpyruvate [cytosol] => D-Mannose 6-phosphate [cytosol] + Pyruvate [cytosol]
   Genes: ECP_1760 and ECP_1761 and ECP_1762 and ECP_2439 and ECP_2440

281. mannitol transport via PEP:Pyr PTS (periplasm)
   D-Mannitol [periplasm] + Phosphoenolpyruvate [cytosol] => D-Mannitol 1-phosphate [cytosol] + Pyruvate [cytosol]
   Genes: ECP_3697 and ECP_2439 and ECP_2440

282. D-sorbitol transport via PEP:Pyr PTS (periplasm)
   Phosphoenolpyruvate [cytosol] + D-Sorbitol [periplasm] => Pyruvate [cytosol] + D-Sorbitol 6-phosphate [cytosol]
   Genes: ECP_2439 and ECP_2440 and ECP_2662 and ECP_2664 and ECP_2663

283. sucrose transport via PEP:Pyr  (periplasm)
   Phosphoenolpyruvate [cytosol] + Sucrose [periplasm] => Pyruvate [cytosol] + Sucrose 6-phosphate [cytosol]
   Genes: ECP_2441 and ECP_2451 and ECP_2439 and ECP_2440

284. trehalose transport via PEP:Pyr PTS (periplasm), EC 2.7.1.69
   Phosphoenolpyruvate [cytosol] + Trehalose [periplasm] => Pyruvate [cytosol] + alpha,alpha'-Trehalose 6-phosphate [cytosol]
   Genes: ECP_2441 and ECP_2439 and ECP_2440 and ECP_4489

285. 2-O-alpha-mannosyl-D-glycerate transport via PEP:Pyr PTS (periplasm)
   2(alpha-D-Mannosyl)-D-glycerate [periplasm] + Phosphoenolpyruvate [cytosol] => 2(alpha-D-Mannosyl-6-phosphate)-D-glycerate [cytosol] + Pyruvate [cytosol]

286. N-Acetyl-D-galactosamine transport via PEP:Pyr PTS  (periplasm)
   N-Acetyl-D-galactosamine [periplasm] + Phosphoenolpyruvate [cytosol] => N Acetyl D galactosamine 6 phosphate [cytosol] + Pyruvate [cytosol]
   Genes: ECP_3223 and ECP_3224 and ECP_3225 and ECP_3226 and ECP_3227

287. Aminoimidazole riboside facilitated transport periplasm
   Aminoimidazole-riboside [periplasm] <=> Aminoimidazole-riboside [cytosol]

288. D Glycerate 2 phosphate phosphate antiporter periplasm
   D-Glycerate-2-phosphate [periplasm] + Phosphate [cytosol] => D-Glycerate 2-phosphate [cytosol] + Phosphate [periplasm]
   Genes: ECP_2978

289. L cystine uptake via ABC system periplasm, EC 3.6.3.21
   ATP [cytosol] + L-Cystine [periplasm] + H2O [cytosol] => ADP [cytosol] + L-Cystine [cytosol] + H+ [cytosol] + Phosphate [cytosol]

290. 4-hydroxy-L-threonine transport
   4-Hydroxy-L-threonine [periplasm] + H+ [periplasm] <=> 4-Hydroxy-L-threonine [cytosol] + H+ [cytosol]
   Genes: ECP_3209

291. Salmochelin S4 transport via ABC system periplasm
   ATP [cytosol] + H2O [cytosol] + Salmochelin-S4 [cytosol] => ADP [cytosol] + H+ [cytosol] + Phosphate [cytosol] + Salmochelin-S4 [periplasm]
   Genes: ECP_0305

292. 1-deoxy-d-xyluose transport
   1-deoxy-D-xylulose [periplasm] + H+ [periplasm] => 1-deoxy-D-xylulose [cytosol] + H+ [cytosol]

293. deoxy D ribose transport via proton symport periplasm
   2-Deoxy-D-ribose [periplasm] + H+ [periplasm] <=> 2-Deoxy-D-ribose [cytosol] + H+ [cytosol]
   Genes: ECP_2982

294. 3 Phospho D glycerate phosphate antiporter periplasm
   3-Phospho-D-glycerate [periplasm] + Phosphate [cytosol] => 3-Phospho-D-glycerate [cytosol] + Phosphate [periplasm]
   Genes: ECP_2978

295. Oxaloacetate transport via proton symport 2 H  periplasm
   2 H+ [periplasm] + Oxaloacetate [periplasm] => 2 H+ [cytosol] + Oxaloacetate [cytosol]
   Genes: ECP_3628

296. enterochelin transport2 via ABC system periplasm
   ATP [cytosol] + Enterochelin [cytosol] + H2O [cytosol] => ADP [cytosol] + Enterochelin [periplasm] + H+ [cytosol] + Phosphate [cytosol]
   Genes: ECP_0305

297. L-galactonate transport via proton symport (periplasm)
   L-Galactonate [periplasm] + H+ [periplasm] => L-Galactonate [cytosol] + H+ [cytosol]
   Genes: ECP_4175

298. 4 hydroxyphenylacetate transport in via proton symport periplasm
   4-Hydroxyphenylacetate [periplasm] + H+ [periplasm] => 4-Hydroxyphenylacetate [cytosol] + H+ [cytosol]
   Genes: ECP_2289

299. Cyanate transport via proton symport (periplasm)
   Cyanate [periplasm] + H+ [periplasm] => Cyanate [cytosol] + H+ [cytosol]

300. S-methylmethionine permease (periplasm)
   H+ [periplasm] + S-Methyl-L-methionine [periplasm] => H+ [cytosol] + S-Methyl-L-methionine [cytosol]

301. 3-hydroxycinnamic acid transport via proton symport; reversible (periplasm)
   3-hydroxycinnamic acid [periplasm] + H+ [periplasm] <=> 3-hydroxycinnamic acid [cytosol] + H+ [cytosol]

302. psicoselysine transport via proton symport (periplasm)
   H+ [periplasm] + psicoselysine [periplasm] => H+ [cytosol] + psicoselysine [cytosol]

303. 3-(3-hydroxyphenyl)propionate transport via proton symport; reversible (periplasm)
   3-(3-hydroxy-phenyl)propionate [periplasm] + H+ [periplasm] <=> 3-(3-hydroxy-phenyl)propionate [cytosol] + H+ [cytosol]

304. L-arabinose transport via ABC system (periplasm), EC 3.6.3.17
   L-Arabinose [periplasm] + ATP [cytosol] + H2O [cytosol] => ADP [cytosol] + L-Arabinose [cytosol] + H+ [cytosol] + Phosphate [cytosol]
   Genes: ECP_1842 and ECP_1841 and ECP_1840

305. L-arabinose transport via proton symport (periplasm)
   L-Arabinose [periplasm] + H+ [periplasm] <=> L-Arabinose [cytosol] + H+ [cytosol]
   Genes: ECP_2854

306. L-arabinose transport via proton antiport (periplasm)
   L-Arabinose [cytosol] + H+ [periplasm] => L-Arabinose [periplasm] + H+ [cytosol]
   Genes: ECP_1511

307. Lysine/Cadaverine antiporter (periplasm)
   1,5-Diaminopentane [cytosol] + H+ [periplasm] + L-Lysine [periplasm] => 1,5-Diaminopentane [periplasm] + H+ [cytosol] + L-Lysine [cytosol]
   Genes: ECP_4376

308. L-lysine transport out via proton antiport (cytoplasm to periplasm)
   H+ [periplasm] + L-Lysine [cytosol] => H+ [cytosol] + L-Lysine [periplasm]
   Genes: ECP_2912

309. L-lysine transport via ABC system (periplasm), EC 3.6.3.21
   ATP [cytosol] + H2O [cytosol] + L-Lysine [periplasm] => ADP [cytosol] + H+ [cytosol] + L-Lysine [cytosol] + Phosphate [cytosol]
   Genes: ECP_2349 and ECP_2346 and ECP_2345 and ECP_2347

310. L-lysine transport in via proton symport (periplasm)
   H+ [periplasm] + L-Lysine [periplasm] => H+ [cytosol] + L-Lysine [cytosol]
   Genes: ECP_2196

311. D-carnitine transport via ABC system (periplasm)
   ATP [cytosol] + D-Carnitine [periplasm] + H2O [cytosol] => ADP [cytosol] + D-Carnitine [cytosol] + H+ [cytosol] + Phosphate [cytosol]
   Genes: ECP_2643 and ECP_2644 and ECP_2645

312. D-carnitine outward transport (H+ antiport)
   D-Carnitine [periplasm] + H+ [periplasm] <=> D-Carnitine [cytosol] + H+ [cytosol]
   Genes: ECP_4354

313. L-carnitine/D-carnitine antiporter (periplasm)
   D-Carnitine [cytosol] + L-Carnitine [periplasm] => D-Carnitine [periplasm] + L-Carnitine [cytosol]
   Genes: ECP_0040

314. L-cysteine export via ABC system (cytoplasm to periplasm), EC 3.6.3.21
   ATP [cytosol] + L-Cysteine [cytosol] + H2O [cytosol] => ADP [cytosol] + L-Cysteine [periplasm] + H+ [cytosol] + Phosphate [cytosol]
   Genes: ECP_0900 and ECP_0901

315. L-cysteine uptake via ABC system (periplasm), EC 3.6.3.21
   ATP [cytosol] + L-Cysteine [periplasm] + H2O [cytosol] => ADP [cytosol] + L-Cysteine [cytosol] + H+ [cytosol] + Phosphate [cytosol]

316. L-cysteine export via facilitated transport
   L-Cysteine [cytosol] => L-Cysteine [periplasm]
   Genes: ECP_2580 or ECP_1519

317. formate transport via proton symport (uptake only, periplasm)
   Formate [periplasm] + H+ [periplasm] => Formate [cytosol] + H+ [cytosol]
   Genes: ECP_0915

318. formate transport via diffusion (cytoplasm to periplasm)
   Formate [cytosol] => Formate [periplasm]
   Genes: ECP_0915

319. glutathione export via ABC system (cytoplasm to periplasm)
   ATP [cytosol] + Reduced glutathione [cytosol] + H2O [cytosol] => ADP [cytosol] + Reduced glutathione [periplasm] + H+ [cytosol] + Phosphate [cytosol]
   Genes: ECP_0900 and ECP_0901

320. Reduced glutathione via ABC system (periplasm)
   ATP [cytosol] + Reduced glutathione [periplasm] + H2O [cytosol] => ADP [cytosol] + Reduced glutathione [cytosol] + H+ [cytosol] + Phosphate [cytosol]
   Genes: ECP_0842 and ECP_0844 and ECP_0845 and ECP_0846

321. Indole transport via proton symport, reversible (periplasm)
   H+ [periplasm] + Indole [periplasm] <=> H+ [cytosol] + Indole [cytosol]
   Genes: ECP_3249

322. Indole transport via proton symport; irreversible (periplasm)
   H+ [cytosol] + Indole [cytosol] => H+ [periplasm] + Indole [periplasm]
   Genes: ECP_0524

323. Lactose transport via proton aniport (periplasm)
   H+ [periplasm] + Lactose [cytosol] => H+ [cytosol] + Lactose [periplasm]
   Genes: ECP_2210 or ECP_1511

324. Lactose transport via proton symport (periplasm)
   H+ [periplasm] + Lactose [periplasm] <=> H+ [cytosol] + Lactose [cytosol]
   Genes: ECP_0416

325. spermidine transport via ABC system (periplasm), EC 3.6.3.31
   ATP [cytosol] + H2O [cytosol] + Spermidine [periplasm] => ADP [cytosol] + H+ [cytosol] + Phosphate [cytosol] + Spermidine [cytosol]
   Genes: (ECP_1120 and ECP_1119 and ECP_1118 and ECP_1117) or (ECP_1442 and ECP_1443 and ECP_1444 and ECP_1445)

326. spermidine transport out via proton antiport (periplasm)
   H+ [periplasm] + Spermidine [cytosol] => H+ [cytosol] + Spermidine [periplasm]
   Genes: ECP_1543 and ECP_1544

327. L-threonine transport via ABC system (periplasm)
   ATP [cytosol] + H2O [cytosol] + L-Threonine [periplasm] => ADP [cytosol] + H+ [cytosol] + Phosphate [cytosol] + L-Threonine [cytosol]
   Genes: ECP_3547 and ECP_3548 and ECP_3550 and ECP_3553 and ECP_3549

328. L-threonine efflux transport via proton antiport (periplasm)
   H+ [periplasm] + L-Threonine [cytosol] => H+ [cytosol] + L-Threonine [periplasm]
   Genes: ECP_0827 or ECP_4017

329. L-threonine reversible transport via proton symport (periplasm)
   H+ [periplasm] + L-Threonine [periplasm] <=> H+ [cytosol] + L-Threonine [cytosol]
   Genes: ECP_3209

330. L-threonine  via sodium symport (periplasm)
   Sodium [periplasm] + L-Threonine [periplasm] => Sodium [cytosol] + L-Threonine [cytosol]
   Genes: ECP_3180

331. D-arabinose transport via proton antiport (periplasm)
   D-Arabinose [cytosol] + H+ [periplasm] => D-Arabinose [periplasm] + H+ [cytosol]
   Genes: ECP_1511

332. D-arabinose transport via proton symport (periplasm)
   D-Arabinose [periplasm] + H+ [periplasm] <=> D-Arabinose [cytosol] + H+ [cytosol]
   Genes: ECP_2854

333. D-arabinose transport via ABC system (periplasm)
   D-Arabinose [periplasm] + ATP [cytosol] + H2O [cytosol] => ADP [cytosol] + D-Arabinose [cytosol] + H+ [cytosol] + Phosphate [cytosol]
   Genes: ECP_1842 and ECP_1841 and ECP_1840

Subsystem: Transport, Inner Membrane